48467.0 (lanl/friendlyNets): Lipopolysaccharide biosynthesis
Organism: Prosthecobacter debontii
19 reactions and 19 genes.
The model file names no subsystems; reactions are grouped by the subsystem or pathway that their identifiers have in BiGG, VMH, KEGG or MetaCyc, so a group may be only a fragment of its pathway.

reaction | equation | compartment | EC | gene rule | PMID
phosphoenolpyruvate:D-arabinose-5-phosphate C-(1-carboxyvinyl)transferase (phosphate-hydrolysing, 2-carboxy-2-oxoethyl-forming) | H2O + Phosphoenolpyruvate + D-Arabinose5-phosphate -> 3-Deoxy-D-manno-octulosonate8-phosphate + Phosphate | cytosol | 2.5.1.55, 4.1.2.16 | SKB04830.1 | -
3-Deoxy-D-manno-octulosonate-8-phosphate 8-phosphohydrolase | H2O + 3-Deoxy-D-manno-octulosonate8-phosphate -> Phosphate + KDO | cytosol | 3.1.3.45 | - | -
CTP:3-deoxy-D-manno-octulosonate cytidylyltransferase | KDO + CTP -> CMP-KDO + PPi + H+ | cytosol | 2.7.7.38 | SKA98531.1 | -
CMP-3-deoxy-D-manno-oct-2-ulosonate:(KDO)-lipid IVA 3-deoxy-D-manno-oct-2-ulosonate transferase | KDO-lipid IV(A) + CMP-KDO <-> CMP + H+ + kdo2-lipid iva | cytosol | 2.4.99.13 | SKA89588.1 | -
Endotoxin Synthesis (lauroyl transferase) | kdo2-lipid iva + Dodecanoyl-ACP -> Lauroyl-KDO2-lipid IV(A) + ACP | cytosol | 2.3.1.-, 2.3.1.241 | SKA84020.1 | -
Endotoxin Synthesis (myristoyl transferase) | Lauroyl-KDO2-lipid IV(A) + Myristoyl-ACP -> kdo2-lipid a + ACP | cytosol | 2.3.1.- | - | -
CMP-3-deoxy-D-manno-oct-2-ulosonate:lipid IVA 3-deoxy-D-manno-oct-2-ulosonate transferase | CMP-KDO + Lipid IV(A) <-> CMP + H+ + KDO-lipid IV(A) | cytosol | 2.4.99.12 | SKA89588.1 | -
D-glycero-beta-D-manno-heptose-7-phosphate aldose-ketose-isomerase | Sedoheptulose7-phosphate <-> D-Glycero-D-manno-heptose7-phosphate | cytosol | 5.3.1.28 | SKB05829.1 | -
ATP:D-glycero-beta-D-manno-heptose 7-phosphate 1-phosphotransferase | D-Glycero-D-manno-heptose7-phosphate + ATP -> D-Glycero-D-manno-heptose1-7-bisphosphate + ADP + H+ | cytosol | 2.7.1.167 | SKA89470.1 or SKB05833.1 or SKA89470.1 or SKB05833.1 | -
D-glycero-beta-D-manno-heptose 1,7-bisphosphate 7-phosphohydrolase | H2O + D-Glycero-D-manno-heptose1-7-bisphosphate -> D-Glycero-D-manno-heptose1-phosphate + Phosphate | cytosol | 3.1.3.82 | SKA96169.1 | -
ATP:D-glycero-beta-D-manno-heptose 1-phosphate adenylyltransferase | ATP + D-Glycero-D-manno-heptose1-phosphate -> ADP-D-glycero-D-manno-heptose + PPi | cytosol | 2.7.7.70 | SKA89470.1 or SKB05833.1 or SKA89470.1 or SKB05833.1 | -
ADP-D-glycero-D-manno-heptose 6-epimerase | ADP-D-glycero-D-manno-heptose <-> ADP-L-glycero-D-manno-heptose | cytosol | 5.1.3.20 | SKB02218.1 | -
(R)-3-Hydroxytetradecanoly-[acyl-carrier-protein]:UDP-N-acetyl-glucosamine 3-O-(3-hydroxytetradecanoyl)transferase | UDP-N-acetylglucosamine + H+ + HMA -> UDP-3-O-(beta-hydroxymyristoyl)-N-acetylglucosamine + ACP | cytosol | 2.3.1.129 | SKB03665.1 or SKA94338.1 or SKB07215.1 or SKA81994.1 | -
UDP-3-O-[(3R)-3-hydroxymyristoyl]-N-acetylglucosamine amidohydrolase | UDP-3-O-(beta-hydroxymyristoyl)-N-acetylglucosamine + H2O <-> Acetate + UDP-3-O-(beta-hydroxymyristoyl)-D-glucosamine | cytosol | 3.5.1.108 | SKA94329.1 | -
(3R)-3-hydroxymyristoyl-[acyl-carrier protein]:UDP-3-O-[(3R)-3-hydroxymyristoyl]-alpha-D-glucosamine N-acetyltransferase | UDP-3-O-(beta-hydroxymyristoyl)-D-glucosamine + HMA -> UDP-2,3-bis(3-hydroxytetradecanoyl)glucosamine + ACP | cytosol | 2.3.1.191 | SKB04071.1 or SKB03549.1 | -
UDP-2,3-bis(3-hydroxytetradecanoyl)glucosamine:2,3-bis-(3-hydroxytetradecanoyl)-alpha-D-glucosaminyl-1-phosphate 2,3-bis(3-hydroxytetradecanoyl)-glucosaminyltransferase | UDP-2,3-bis(3-hydroxytetradecanoyl)glucosamine + Lipid X <-> UDP + Lipid A disaccharide | cytosol | 2.4.1.182 | SKB03174.1 | -
ATP:2,3,2',3'-tetrakis(3-hydroxytetradecanoyl)-D-glucosaminyl-beta-D-1,6-glucosaminyl-alpha-phosphate 4-O'-phosphotransferase | Lipid A disaccharide + ATP -> Lipid IV(A) + ADP + H+ | cytosol | 2.7.1.130 | SKA97010.1 | -
UDP-2,3-bis[(3R)-3-hydroxymyristoyl]-alpha-D-glucosamine 2,3-bis[(3R)-3-hydroxymyristoyl]-beta-D-glucosaminyl 1-phosphate phosphohydrolase | H2O + UDP-2,3-bis(3-hydroxytetradecanoyl)glucosamine -> 2 H+ + UMP + Lipid X | cytosol | 3.6.1.54 | SKB03475.1 | -
D-glycero-alpha-D-manno-heptose 7-phosphate aldose-ketose-isomerase | Sedoheptulose7-phosphate <-> (5R)-5-[(1R)-1-hydroxy-2-(phosphonatooxy)ethyl]-alpha-D-lyxopyranose | cytosol | 5.3.1.28 | SKB05829.1 | -